# Glycerolipid metabolism - Escherichia coli UMNK88 (ETEC, porcine)
KEGG pathway eun00561
Organism: Escherichia coli UMNK88 (ETEC, porcine) (Prokaryotes > Bacteria > Enterobacteria > Escherichia)
Projected from a reference pathway through KEGG orthologs, so not all of it need apply to this organism.
Class: Metabolism > Lipid metabolism

## Reactions
* sn-Glycerol 3-phosphate => 1-Acyl-sn-glycerol 3-phosphate. sn-Glycerol 3-phosphate + Acyl-CoA <=> 1-Acyl-sn-glycerol 3-phosphate + CoA (R00851, EC 2.3.1.15). Catalysed by glycerol-3-phosphate O-acyltransferase: UMNK88_4897.
* 1-Acyl-sn-glycerol 3-phosphate => Phosphatidate. Phosphatidate + CoA <=> 1-Acyl-sn-glycerol 3-phosphate + Acyl-CoA (R02241, EC 2.3.1.51). Catalysed by 1-acyl-sn-glycerol-3-phosphate acyltransferase: UMNK88_3773.
* Glycerol => sn-Glycerol 3-phosphate. ATP + Glycerol <=> ADP + sn-Glycerol 3-phosphate (R00847, EC 2.7.1.30). Catalysed by glycerol kinase: glpK (UMNK88_4763).
* Acyl phosphate + sn-Glycerol 3-phosphate => 1-Acyl-sn-glycerol 3-phosphate. Acyl phosphate + sn-Glycerol 3-phosphate <=> 1-Acyl-sn-glycerol 3-phosphate + Orthophosphate (R12241, EC 2.3.1.275). Catalysed by acyl phosphate:glycerol-3-phosphate acyltransferase: UMNK88_3811.
* 1,2-Diacyl-sn-glycerol => Phosphatidate. ATP + 1,2-Diacyl-sn-glycerol <=> ADP + Phosphatidate (R02240, EC 2.7.1.107). Catalysed by diacylglycerol kinase (ATP): UMNK88_1195, UMNK88_4898.
* Digalactosyl-diacylglycerol => 1,2-Diacyl-3-beta-D-galactosyl-sn-glycerol. Digalactosyl-diacylglycerol + H2O <=> 1,2-Diacyl-3-beta-D-galactosyl-sn-glycerol + D-Galactose (R04470, EC 3.2.1.22). Catalysed by alpha-galactosidase: UMNK88_4983; alpha-galactosidase: rafA (UMNK88_pK8849).
* Glycerol <=> Glycerone. Glycerol + NAD+ <=> Glycerone + NADH + H+ (R01034, EC 1.1.1.6). Catalysed by glycerol dehydrogenase: UMNK88_4784.
* Glycerone => Glycerone phosphate. Phosphoenolpyruvate + Glycerone <=> Pyruvate + Glycerone phosphate (R01012, EC 2.7.1.121). Catalysed by phosphoenolpyruvate---glycerone phosphotransferase subunit DhaK: dhaK (UMNK88_1515); phosphoenolpyruvate---glycerone phosphotransferase subunit DhaL: UMNK88_1514; phosphoenolpyruvate---glycerone phosphotransferase subunit DhaM: UMNK88_1513.
* D-Glycerate => 2-Phospho-D-glycerate. D-Glycerate + ATP <=> 2-Phospho-D-glycerate + ADP (R08572, EC 2.7.1.165). Catalysed by glycerate 2-kinase: UMNK88_3880, UMNK88_564.
* Glycerol <=> D-Glyceraldehyde. Glycerol + NADP+ <=> D-Glyceraldehyde + NADPH + H+ (R01041, EC 1.1.1.2). Catalysed by alcohol dehydrogenase (NADP+): UMNK88_372.
* Acyl-[acyl-carrier protein] => Acyl phosphate. Acyl-[acyl-carrier protein] + Orthophosphate <=> Acyl phosphate + Acyl-carrier protein (R12240, EC 2.3.1.274). Catalysed by phosphate acyltransferase: plsX (UMNK88_1360).

## Compounds on the reference map, across all species
UDP-glucose; Acyl-CoA; sn-Glycerol 3-phosphate; D-Glucose 1-phosphate; Glycerone phosphate; Glycerol; Fatty acid; Acyl-[acyl-carrier protein]; Glycerone; 3-Phospho-D-glycerate; D-Glycerate; Phosphatidate; Triacylglycerol; D-Glyceraldehyde; 2-Phospho-D-glycerate; 1,2-Diacyl-sn-glycerol; 1-Acyl-sn-glycerol 3-phosphate; 3-Hydroxypropanal; 1-Acylglycerol; Acyl phosphate; Propane-1,3-diol; 1,2-Diacyl-3-beta-D-galactosyl-sn-glycerol; 3-D-Glucosyl-1,2-diacylglycerol; 2-Acyl-3-O-(beta-D-galactosyl)-sn-glycerol; 1,2-Diacyl-3-[3-(alpha-D-N-acetylneuraminyl)-beta-D-galactosyl]-sn-glycerol; 3-beta-D-Galactosyl-sn-glycerol; Digalactosyl-diacylglycerol; Acyl1-monogalactosyl-diacylglycerol; Diglucosyldiacylglycerol; Glycerophosphoglycoglycerolipid; Lipoteichoic acid; 1,2-Diacyl-3-alpha-D-glucosyl-sn-glycerol; alpha-Kojibiosyldiacylglycerol; UDP-6-sulfoquinovose; Sulfoquinovosyldiacylglycerol; Glycerophosphoglycoglycerolipid; Lipoteichoic acid; 1,2-Diacyl-3-O-[beta-D-galactosyl-(1->6)-beta-D-galactosyl]-sn-glycerol

## Related pathways
* Glycolysis / Gluconeogenesis; Fatty acid degradation; Glycerophospholipid metabolism
